Pathway: Microbial metabolism in diverse environments - Pseudomonas mandelii (part 3 of 3)
KEGG pathway pman01120
Organism: Pseudomonas mandelii (Prokaryotes > Bacteria > other Gammaproteobacteria > Pseudomonas)
Genes are placed on KEGG's reference pathway by orthology. The organism may not use every step.

[Further reactions]
beta-D-Glucose <=> D-Glucono-1,5-lactone. beta-D-Glucose + NAD+ <=> D-Glucono-1,5-lactone + NADH + H+ (R01520, EC 1.1.1.47). Catalysed by glucose 1-dehydrogenase: OU5_1426.
beta-D-Glucose <=> D-Glucono-1,5-lactone. beta-D-Glucose + NADP+ <=> D-Glucono-1,5-lactone + NADPH + H+ (R01521, EC 1.1.1.47). Catalysed by glucose 1-dehydrogenase: OU5_1426.
beta-D-Glucose <=> beta-D-Glucose 6-phosphate. ATP + beta-D-Glucose <=> ADP + beta-D-Glucose 6-phosphate (R01600, EC 2.7.1.2). Catalysed by glucokinase: OU5_4906.
alpha-D-Glucose <=> alpha-D-Glucose 6-phosphate. ATP + alpha-D-Glucose <=> ADP + alpha-D-Glucose 6-phosphate (R01786, EC 2.7.1.2). Catalysed by glucokinase: OU5_4906.
D-Glucose 1-phosphate <=> alpha-D-Glucose 6-phosphate (R00959, EC 5.4.2.2). Catalysed by phosphoglucomutase: OU5_0336; phosphomannomutase / phosphoglucomutase: OU5_3610.
Butanoyl-CoA <=> Crotonoyl-CoA. Butanoyl-CoA + FAD <=> FADH2 + Crotonoyl-CoA (R01175, EC 1.3.8.1). Catalysed by butyryl-CoA dehydrogenase: OU5_0532.
myo-Inositol <=> 2,4,6/3,5-Pentahydroxycyclohexanone. myo-Inositol + NAD+ <=> 2,4,6/3,5-Pentahydroxycyclohexanone + NADH + H+ (R01183, EC 1.1.1.18). Catalysed by myo-inositol 2-dehydrogenase / D-chiro-inositol 1-dehydrogenase: OU5_0762.
2,4,6/3,5-Pentahydroxycyclohexanone <=> 3D-3,5/4-Trihydroxycyclohexane-1,2-dione. 2,4,6/3,5-Pentahydroxycyclohexanone <=> 3D-3,5/4-Trihydroxycyclohexane-1,2-dione + H2O (R02782, EC 4.2.1.44). Catalysed by inosose dehydratase: OU5_0767.
3D-3,5/4-Trihydroxycyclohexane-1,2-dione <=> 5-Deoxy-D-glucuronate. 3D-3,5/4-Trihydroxycyclohexane-1,2-dione + H2O <=> 5-Deoxy-D-glucuronate (R08603, EC 3.7.1.22). Catalysed by 3D-(3,5/4)-trihydroxycyclohexane-1,2-dione acylhydrolase (decyclizing): OU5_0763.
5-Deoxy-D-glucuronate <=> 2-Deoxy-5-keto-D-gluconic acid (R08503, EC 5.3.1.30). Catalysed by 5-deoxy-glucuronate isomerase: OU5_0766.
2-Deoxy-5-keto-D-gluconic acid <=> 2-Deoxy-5-keto-D-gluconic acid 6-phosphate. 2-Deoxy-5-keto-D-gluconic acid + ATP <=> 2-Deoxy-5-keto-D-gluconic acid 6-phosphate + ADP (R05661, EC 2.7.1.92). Catalysed by 5-dehydro-2-deoxygluconokinase: OU5_0768.
Cholesterol <=> Cholest-4-en-3-one. Cholesterol + Oxygen <=> Cholest-4-en-3-one + Hydrogen peroxide (R01459, EC 1.1.3.6). Catalysed by cholesterol oxidase: OU5_3960.
Pyridoxamine <=> Pyridoxal. Pyridoxamine + H2O + Oxygen <=> Pyridoxal + Ammonia + Hydrogen peroxide (R01710, EC 1.4.3.5). Catalysed by pyridoxamine 5'-phosphate oxidase: pdxH (OU5_0443), pdxH (OU5_2186).
Pyridoxine <=> Pyridoxal. Pyridoxine + Oxygen <=> Pyridoxal + Hydrogen peroxide (R01711, EC 1.4.3.5). Catalysed by pyridoxamine 5'-phosphate oxidase: pdxH.
L-Homoserine <=> O-Phospho-L-homoserine. ATP + L-Homoserine <=> ADP + O-Phospho-L-homoserine (R01771, EC 2.7.1.39). Catalysed by phosphoserine / homoserine phosphotransferase: OU5_5380; homoserine kinase type II: OU5_3388.
O-Phospho-L-homoserine <=> L-Threonine. O-Phospho-L-homoserine + H2O <=> L-Threonine + Orthophosphate (R01466, EC 4.2.3.1). Catalysed by threonine synthase: OU5_2373.
L-Threonine <=> Glycine. L-Threonine <=> Glycine + Acetaldehyde (R00751, EC 4.1.2.48). Catalysed by threonine aldolase: OU5_3967, OU5_5009.
L-Homoserine <=> L-Aspartate 4-semialdehyde. L-Homoserine + NAD+ <=> L-Aspartate 4-semialdehyde + NADH + H+ (R01773, EC 1.1.1.3). Catalysed by homoserine dehydrogenase: OU5_2374.
L-Homoserine <=> L-Aspartate 4-semialdehyde. L-Homoserine + NADP+ <=> L-Aspartate 4-semialdehyde + NADPH + H+ (R01775, EC 1.1.1.3). Catalysed by homoserine dehydrogenase: OU5_2374.
L-Homoserine <=> O-Succinyl-L-homoserine. Succinyl-CoA + L-Homoserine <=> CoA + O-Succinyl-L-homoserine (R01777, EC 2.3.1.46). Catalysed by homoserine O-acetyltransferase/O-succinyltransferase: OU5_3846.
(S)-Lactaldehyde <=> (S)-Lactate. (S)-Lactaldehyde + NAD+ + H2O <=> (S)-Lactate + NADH + H+ (R01446, EC 1.2.1.22). Catalysed by lactaldehyde dehydrogenase / glycolaldehyde dehydrogenase: aldB, OU5_6020.
L-Rhamnonate <=> 2-Dehydro-3-deoxy-L-rhamnonate. L-Rhamnonate <=> 2-Dehydro-3-deoxy-L-rhamnonate + H2O (R03774, EC 4.2.1.90). Catalysed by L-rhamnonate dehydratase: OU5_5645.
N-Succinyl-LL-2,6-diaminoheptanedioate <=> LL-2,6-Diaminoheptanedioate. N-Succinyl-LL-2,6-diaminoheptanedioate + H2O <=> Succinate + LL-2,6-Diaminoheptanedioate (R02734, EC 3.5.1.18). Catalysed by succinyl-diaminopimelate desuccinylase: dapE (OU5_2311).
LL-2,6-Diaminoheptanedioate <=> meso-2,6-Diaminoheptanedioate (R02735, EC 5.1.1.7). Catalysed by diaminopimelate epimerase: OU5_1365, dapF (OU5_3667).
meso-2,6-Diaminoheptanedioate <=> L-Lysine. meso-2,6-Diaminoheptanedioate <=> L-Lysine + CO2 (R00451, EC 4.1.1.20). Catalysed by diaminopimelate decarboxylase: lysA (OU5_3668).
L-Fuculose 1-phosphate <=> (S)-Lactaldehyde + Glycerone phosphate. L-Fuculose 1-phosphate <=> Glycerone phosphate + (S)-Lactaldehyde (R02262, EC 4.1.2.17). Catalysed by L-fuculose-phosphate aldolase: OU5_2110.
D-Fructose <=> D-Fructose 1-phosphate. Protein N(pi)-phospho-L-histidine + D-Fructose <=> Protein histidine + D-Fructose 1-phosphate (R03232, EC 2.7.1.202). Catalysed by fructose PTS system EIIBC or EIIC component: fruA (OU5_2614).
2-Carboxy-2,5-dihydro-5-oxofuran-2-acetate <=> 3-Carboxy-cis,cis-muconate (R03307, EC 5.5.1.2). Catalysed by 3-carboxy-cis,cis-muconate cycloisomerase: OU5_2142.
2-Carboxy-2,5-dihydro-5-oxofuran-2-acetate <=> 2-Oxo-2,3-dihydrofuran-5-acetate. 2-Carboxy-2,5-dihydro-5-oxofuran-2-acetate <=> 2-Oxo-2,3-dihydrofuran-5-acetate + CO2 (R03470, EC 4.1.1.44). Catalysed by 4-carboxymuconolactone decarboxylase: OU5_1369, OU5_2140, OU5_2573.
Geranoyl-CoA <=> 3-(4-Methylpent-3-en-1-yl)pent-2-enedioyl-CoA. ATP + Geranoyl-CoA + HCO3- <=> ADP + Orthophosphate + 3-(4-Methylpent-3-en-1-yl)pent-2-enedioyl-CoA (R03494, EC 6.4.1.5). Catalysed by geranyl-CoA carboxylase alpha subunit: OU5_1500; geranyl-CoA carboxylase beta subunit: OU5_1497.
3-(4-Methylpent-3-en-1-yl)pent-2-enedioyl-CoA <=> 3-Hydroxy-3-(4-methylpent-3-en-1-yl)glutaryl-CoA. 3-Hydroxy-3-(4-methylpent-3-en-1-yl)glutaryl-CoA <=> 3-(4-Methylpent-3-en-1-yl)pent-2-enedioyl-CoA + H2O (R03493, EC 4.2.1.57). Catalysed by isohexenylglutaconyl-CoA hydratase: OU5_1499.
3-Hydroxy-3-(4-methylpent-3-en-1-yl)glutaryl-CoA <=> 7-Methyl-3-oxo-6-octenoyl-CoA. 3-Hydroxy-3-(4-methylpent-3-en-1-yl)glutaryl-CoA <=> 7-Methyl-3-oxo-6-octenoyl-CoA + Acetate (R08090, EC 4.1.3.4). Catalysed by hydroxymethylglutaryl-CoA lyase: OU5_1234, OU5_2103.
7-Methyl-3-oxo-6-octenoyl-CoA <=> 5-Methylhex-4-enoyl-CoA + Acetyl-CoA. 7-Methyl-3-oxo-6-octenoyl-CoA + CoA <=> 5-Methylhex-4-enoyl-CoA + Acetyl-CoA (R08091, EC 2.3.1.16). Catalysed by acetyl-CoA acyltransferase: OU5_1739, fadA.
(2E)-5-Methylhexa-2,4-dienoyl-CoA <=> 3-Hydroxy-5-methylhex-4-enoyl-CoA. (2E)-5-Methylhexa-2,4-dienoyl-CoA + H2O <=> 3-Hydroxy-5-methylhex-4-enoyl-CoA (R08093, EC 4.2.1.17). Catalysed by enoyl-CoA hydratase: OU5_0531; 3-hydroxyacyl-CoA dehydrogenase / enoyl-CoA hydratase / 3-hydroxybutyryl-CoA epimerase: OU5_5360; 3-hydroxyacyl-CoA dehydrogenase / enoyl-CoA hydratase / 3-hydroxybutyryl-CoA epimerase / enoyl-CoA isomerase: fadB.
3-Hydroxy-5-methylhex-4-enoyl-CoA <=> 5-Methyl-3-oxo-4-hexenoyl-CoA. 3-Hydroxy-5-methylhex-4-enoyl-CoA + NAD+ <=> 5-Methyl-3-oxo-4-hexenoyl-CoA + NADH + H+ (R08094, EC 1.1.1.35). Catalysed by 3-hydroxyacyl-CoA dehydrogenase / enoyl-CoA hydratase / 3-hydroxybutyryl-CoA epimerase: OU5_5360; 3-hydroxyacyl-CoA dehydrogenase / enoyl-CoA hydratase / 3-hydroxybutyryl-CoA epimerase / enoyl-CoA isomerase: fadB.
5-Methyl-3-oxo-4-hexenoyl-CoA <=> 3-Methylcrotonyl-CoA. 5-Methyl-3-oxo-4-hexenoyl-CoA + CoA <=> 3-Methylcrotonyl-CoA + Acetyl-CoA (R08095, EC 2.3.1.16). Catalysed by acetyl-CoA acyltransferase: OU5_1739, fadA.
2-Aminoethylphosphonate <=> Phosphonoacetaldehyde. 2-Aminoethylphosphonate + Pyruvate <=> Phosphonoacetaldehyde + L-Alanine (R04152, EC 2.6.1.37). Catalysed by 2-aminoethylphosphonate-pyruvate transaminase: OU5_0005, phnW (OU5_1264).
O-Phospho-L-serine <=> 3-Phosphonooxypyruvate. O-Phospho-L-serine + 2-Oxoglutarate <=> 3-Phosphonooxypyruvate + L-Glutamate (R04173, EC 2.6.1.52). Catalysed by phosphoserine aminotransferase: OU5_1719.
2,3,4,5-Tetrahydrodipicolinate <=> (2S,4S)-4-Hydroxy-2,3,4,5-tetrahydrodipicolinate. 2,3,4,5-Tetrahydrodipicolinate + NAD+ + H2O <=> (2S,4S)-4-Hydroxy-2,3,4,5-tetrahydrodipicolinate + NADH + H+ (R04198, EC 1.17.1.8). Catalysed by 4-hydroxy-tetrahydrodipicolinate reductase: dapB (OU5_2645).
2,3,4,5-Tetrahydrodipicolinate <=> (2S,4S)-4-Hydroxy-2,3,4,5-tetrahydrodipicolinate. 2,3,4,5-Tetrahydrodipicolinate + NADP+ + H2O <=> (2S,4S)-4-Hydroxy-2,3,4,5-tetrahydrodipicolinate + NADPH + H+ (R04199, EC 1.17.1.8). Catalysed by 4-hydroxy-tetrahydrodipicolinate reductase: dapB.
3-Chloro-cis,cis-muconate <=> Protoanemonin. 3-Chloro-cis,cis-muconate <=> Protoanemonin + Hydrochloric acid + CO2 (R05390, EC 5.5.1.1). Catalysed by muconate cycloisomerase: catB.
Protoanemonin <=> cis-Acetylacrylate. Protoanemonin + H2O <=> cis-Acetylacrylate (R05510, EC 3.1.1.45). Catalysed by carboxymethylenebutenolidase: OU5_0815, OU5_0826.
2,3,4,5-Tetrahydrodipicolinate <=> N-Succinyl-2-L-amino-6-oxoheptanedioate. Succinyl-CoA + 2,3,4,5-Tetrahydrodipicolinate + H2O <=> CoA + N-Succinyl-2-L-amino-6-oxoheptanedioate (R04365, EC 2.3.1.117). Catalysed by 2,3,4,5-tetrahydropyridine-2,6-dicarboxylate N-succinyltransferase: OU5_2306.
N-Succinyl-LL-2,6-diaminoheptanedioate <=> N-Succinyl-2-L-amino-6-oxoheptanedioate. N-Succinyl-LL-2,6-diaminoheptanedioate + 2-Oxoglutarate <=> N-Succinyl-2-L-amino-6-oxoheptanedioate + L-Glutamate (R04475, EC 2.6.1.17). Catalysed by acetylornithine/N-succinyldiaminopimelate aminotransferase: pgpA (OU5_4011), OU5_4577; N-succinyldiaminopimelate aminotransferase: OU5_2302.
cis-4-Carboxymethylenebut-2-en-4-olide <=> 2-Maleylacetate. cis-4-Carboxymethylenebut-2-en-4-olide + H2O <=> 2-Maleylacetate (R03893, EC 3.1.1.45). Catalysed by carboxymethylenebutenolidase: OU5_0815, OU5_0826.
Ethanol <=> Acetaldehyde. Ethanol + 2 Ferricytochrome c <=> 2 Ferrocytochrome c + Acetaldehyde + 2 H+ (R05198, EC 1.1.2.8). Catalysed by alcohol dehydrogenase (cytochrome c): OU5_6111, OU5_6117.
2-Chloroethanol <=> Chloroacetaldehyde. 2-Chloroethanol + 2 Ferricytochrome c <=> Chloroacetaldehyde + 2 Ferrocytochrome c + 2 H+ (R05285, EC 1.1.2.8). Catalysed by alcohol dehydrogenase (cytochrome c): OU5_6111, OU5_6117.
Chloroacetaldehyde <=> Chloroacetic acid. Chloroacetaldehyde + NAD+ + H2O <=> Chloroacetic acid + NADH + H+ (R05286, EC 1.2.1.3). Catalysed by aldehyde dehydrogenase (NAD+): OU5_0013, OU5_1974, OU5_6057.
Chloroacetic acid <=> Glycolate. Chloroacetic acid + H2O <=> Glycolate + Hydrochloric acid (R05287, EC 3.8.1.2, 3.8.1.3). Catalysed by 2-haloacid dehalogenase: OU5_5594; haloacetate dehalogenase: OU5_1045, OU5_1467.
4-Methylmuconolactone <=> 3-Methyl-cis,cis-hexadienedioate (R05300, EC 5.5.1.1). Catalysed by muconate cycloisomerase: catB.
trans-3-Chloro-2-propene-1-ol <=> trans-3-Chloroallyl aldehyde. trans-3-Chloro-2-propene-1-ol + NAD+ <=> trans-3-Chloroallyl aldehyde + NADH + H+ (R05233, EC 1.1.1.1). Catalysed by S-(hydroxymethyl)glutathione dehydrogenase / alcohol dehydrogenase: adhC; alcohol dehydrogenase, propanol-preferring: OU5_0941; alcohol dehydrogenase: OU5_2107.
trans-3-Chloroallyl aldehyde <=> trans-3-Chloroacrylic acid. trans-3-Chloroallyl aldehyde + H2O <=> trans-3-Chloroacrylic acid + 2 H+ (R05237, EC 1.2.1.3). Catalysed by aldehyde dehydrogenase (NAD+): OU5_0013, OU5_1974, OU5_6057.
cis-3-Chloro-2-propene-1-ol <=> cis-3-Chloroallyl aldehyde. cis-3-Chloro-2-propene-1-ol + NAD+ <=> cis-3-Chloroallyl aldehyde + NADH + H+ (R05234, EC 1.1.1.1). Catalysed by S-(hydroxymethyl)glutathione dehydrogenase / alcohol dehydrogenase: adhC; alcohol dehydrogenase, propanol-preferring: OU5_0941; alcohol dehydrogenase: OU5_2107.
cis-3-Chloroallyl aldehyde <=> cis-3-Chloroacrylic acid. cis-3-Chloroallyl aldehyde + H2O <=> cis-3-Chloroacrylic acid + 2 H+ (R05238, EC 1.2.1.3). Catalysed by aldehyde dehydrogenase (NAD+): OU5_0013, OU5_1974, OU5_6057.
Phenylacetaldehyde <=> Phenylacetic acid. Phenylacetaldehyde + NAD+ + H2O <=> Phenylacetic acid + NADH + H+ (R02536, EC 1.2.1.39). Catalysed by phenylacetaldehyde dehydrogenase: OU5_1442.
Benzoylacetyl-CoA <=> Benzoyl-CoA. Benzoylacetyl-CoA + CoA <=> Benzoyl-CoA + Acetyl-CoA (R05506, EC 2.3.1.16). Catalysed by acetyl-CoA acyltransferase: OU5_1739, fadA.
Phenylpropanoate <=> cis-3-(Carboxy-ethyl)-3,5-cyclo-hexadiene-1,2-diol. Phenylpropanoate + Oxygen + NADH + H+ <=> cis-3-(Carboxy-ethyl)-3,5-cyclo-hexadiene-1,2-diol + NAD+ (R06782, EC 1.14.12.19). Catalysed by 3-phenylpropionate/trans-cinnamate dioxygenase ferredoxin component: OU5_5720.
4-Chlorocatechol <=> 3-Chloro-cis,cis-muconate. 4-Chlorocatechol + Oxygen <=> 3-Chloro-cis,cis-muconate (R04258, EC 1.13.11.1). Catalysed by catechol 1,2-dioxygenase: bzo26-7.
cis-2-Chloro-4-carboxymethylenebut-2-en-1,4-olide <=> 2-Chloromaleylacetate. cis-2-Chloro-4-carboxymethylenebut-2-en-1,4-olide + H2O <=> 2-Chloromaleylacetate (R05511, EC 3.1.1.45). Catalysed by carboxymethylenebutenolidase: OU5_0815, OU5_0826.
trans-4-Carboxymethylenebut-2-en-4-olide <=> 2-Maleylacetate. trans-4-Carboxymethylenebut-2-en-4-olide + H2O <=> 2-Maleylacetate (R06838, EC 3.1.1.45). Catalysed by carboxymethylenebutenolidase: OU5_0815, OU5_0826.
Urea-1-carboxylate <=> CO2. Urea-1-carboxylate + H2O <=> 2 CO2 + 2 Ammonia (R00005, EC 3.5.1.54). Catalysed by allophanate hydrolase: OU5_2034.
Trimethylamine N-oxide <=> Trimethylamine. Trimethylamine + NADPH + H+ + Oxygen <=> Trimethylamine N-oxide + NADP+ + H2O (R05623, EC 1.14.13.148). Catalysed by trimethylamine monooxygenase: OU5_0413.
N-Cyclohexylformamide <=> Cyclohexyl isocyanide. N-Cyclohexylformamide <=> Cyclohexyl isocyanide + H2O (R05771, EC 4.2.1.103). Catalysed by cyclohexyl-isocyanide hydratase: OU5_1432.
2,5-Dichloro-carboxymethylenebut-2-en-4-olide <=> 2,5-Dichloro-4-oxohex-2-enedioate. 2,5-Dichloro-carboxymethylenebut-2-en-4-olide + H2O <=> 2,5-Dichloro-4-oxohex-2-enedioate (R06835, EC 3.1.1.45). Catalysed by carboxymethylenebutenolidase: OU5_0815, OU5_0826.
1-Hydroxymethylnaphthalene <=> 1-Naphthaldehyde. 1-Hydroxymethylnaphthalene + NAD+ <=> 1-Naphthaldehyde + NADH + H+ (R06917, EC 1.1.1.1). Catalysed by S-(hydroxymethyl)glutathione dehydrogenase / alcohol dehydrogenase: adhC; alcohol dehydrogenase, propanol-preferring: OU5_0941; alcohol dehydrogenase: OU5_2107.
(2-Naphthyl)methanol <=> 2-Naphthaldehyde. (2-Naphthyl)methanol + NAD+ <=> 2-Naphthaldehyde + NADH + H+ (R06927, EC 1.1.1.1). Catalysed by S-(hydroxymethyl)glutathione dehydrogenase / alcohol dehydrogenase: adhC; alcohol dehydrogenase, propanol-preferring: OU5_0941; alcohol dehydrogenase: OU5_2107.
2-Phenylacetamide <=> Phenylacetic acid. 2-Phenylacetamide + H2O <=> Phenylacetic acid + Ammonia (R02540, EC 3.5.1.4). Catalysed by amidase: OU5_1078, OU5_4977.
Phenylacetonitrile <=> Phenylacetic acid. Phenylacetonitrile + 2 H2O <=> Phenylacetic acid + Ammonia (R07855, EC 3.5.5.1). Catalysed by nitrilase: OU5_0217, OU5_0983.
Benzonitrile <=> Benzoate. Benzonitrile + 2 H2O <=> Benzoate + Ammonia (R05591, EC 3.5.5.1). Catalysed by nitrilase: OU5_0217, OU5_0983.
Benzamide <=> Benzoate. Benzamide + H2O <=> Benzoate + Ammonia (R05590, EC 3.5.1.4). Catalysed by amidase: OU5_1078, OU5_4977.
Trinitrotoluene <=> 4-Hydroxylamino-2,6-dinitrotoluene. Trinitrotoluene + 2 NADPH + 2 H+ <=> 4-Hydroxylamino-2,6-dinitrotoluene + 2 NADP+ + H2O (R08014, EC 1.-.-.-). Catalysed by N-ethylmaleimide reductase: OU5_0771, OU5_1054.
Trinitrotoluene <=> 4-Hydroxylamino-2,6-dinitrotoluene. Trinitrotoluene + 2 NADH + 2 H+ <=> 4-Hydroxylamino-2,6-dinitrotoluene + 2 NAD+ + H2O (R08017, EC 1.-.-.-). Catalysed by N-ethylmaleimide reductase: OU5_0771, OU5_1054.
Trinitrotoluene <=> 2-Hydroxylamino-4,6-dinitrotoluene. Trinitrotoluene + 2 NADH + 2 H+ <=> 2-Hydroxylamino-4,6-dinitrotoluene + 2 NAD+ + H2O (R08042, EC 1.-.-.-). Catalysed by N-ethylmaleimide reductase: OU5_0771, OU5_1054.
Links (R)-(+)-Citronellal and Citronellate. (R)-(+)-Citronellal + NAD+ + H2O <=> Citronellate + NADH + H+ (R08087, EC 1.2.1.-). Catalysed by citronellol/citronellal dehydrogenase: OU5_1496; citronellol/citronellal dehydrogenase: OU5_3966.
Citronellate <=> Citronellyl-CoA. Citronellate + CoA + ATP <=> Citronellyl-CoA + AMP + Diphosphate (R08088, EC 6.2.1.-). Catalysed by citronellyl-CoA synthetase: OU5_5347.
Citronellyl-CoA <=> Geranoyl-CoA. Citronellyl-CoA + Acceptor <=> Geranoyl-CoA + Reduced acceptor (R08089, EC 1.3.99.-). Catalysed by citronellyl-CoA dehydrogenase: OU5_1498.
Links (S)-(-)-Citronellal and Citronellate. (S)-(-)-Citronellal + NAD+ + H2O <=> Citronellate + NADH + H+ (R08096, EC 1.2.1.-). Catalysed by citronellol/citronellal dehydrogenase: OU5_1496; citronellol/citronellal dehydrogenase: OU5_3966.
2-Fluorobenzoate <=> 2-Fluorocyclohexadiene-cis,cis-1,2-diol-1-carboxylate. 2-Fluorobenzoate + NADH + H+ + Oxygen <=> 2-Fluorocyclohexadiene-cis,cis-1,2-diol-1-carboxylate + NAD+ (R08100, EC 1.14.12.10). Catalysed by benzoate/toluate 1,2-dioxygenase subunit alpha: OU5_6164; benzoate/toluate 1,2-dioxygenase subunit beta: OU5_6165; benzoate/toluate 1,2-dioxygenase reductase component: OU5_6166.
2-Fluorobenzoate <=> 6-Fluorocyclohexadiene-cis,cis-1,2-diol-1-carboxylate. 2-Fluorobenzoate + NADH + H+ + Oxygen <=> 6-Fluorocyclohexadiene-cis,cis-1,2-diol-1-carboxylate + NAD+ (R08101, EC 1.14.12.10). Catalysed by benzoate/toluate 1,2-dioxygenase subunit alpha: OU5_6164; benzoate/toluate 1,2-dioxygenase subunit beta: OU5_6165; benzoate/toluate 1,2-dioxygenase reductase component: OU5_6166.
3-Fluorocatechol <=> 2-Fluoro-cis,cis-muconate. 3-Fluorocatechol + Oxygen <=> 2-Fluoro-cis,cis-muconate (R08114, EC 1.13.11.1). Catalysed by catechol 1,2-dioxygenase: bzo26-7.
5-Fluoromuconolactone <=> 2-Maleylacetate. 5-Fluoromuconolactone + H2O <=> 2-Maleylacetate + Hydrofluoric acid (R08120, EC 3.1.1.45). Catalysed by carboxymethylenebutenolidase: OU5_0815, OU5_0826.
4-Fluorocatechol <=> 3-Fluoro-cis,cis-muconate. 4-Fluorocatechol + Oxygen <=> 3-Fluoro-cis,cis-muconate (R08115, EC 1.13.11.1). Catalysed by catechol 1,2-dioxygenase: bzo26-7.
3-Fluoro-cis,cis-muconate <=> 4-Fluoromuconolactone (R08116, EC 5.5.1.1). Catalysed by muconate cycloisomerase: catB.
4-Fluoromuconolactone <=> 2-Maleylacetate. 4-Fluoromuconolactone + H2O <=> 2-Maleylacetate + Hydrofluoric acid (R08121, EC 3.1.1.45). Catalysed by carboxymethylenebutenolidase: OU5_0815, OU5_0826.
3-Fluorobenzoate <=> 3-Fluorocyclohexadiene-cis,cis-1,2-diol-1-carboxylate. 3-Fluorobenzoate + NADH + Oxygen + H+ <=> 3-Fluorocyclohexadiene-cis,cis-1,2-diol-1-carboxylate + NAD+ (R08108, EC 1.14.12.10). Catalysed by benzoate/toluate 1,2-dioxygenase subunit alpha: OU5_6164; benzoate/toluate 1,2-dioxygenase subunit beta: OU5_6165; benzoate/toluate 1,2-dioxygenase reductase component: OU5_6166.
3-Fluorocyclohexadiene-cis,cis-1,2-diol-1-carboxylate <=> 3-Fluorocatechol. 3-Fluorocyclohexadiene-cis,cis-1,2-diol-1-carboxylate + NAD+ <=> 3-Fluorocatechol + NADH + CO2 + H+ (R08111, EC 1.3.1.25). Catalysed by dihydroxycyclohexadiene carboxylate dehydrogenase: xylL.
3-Fluorobenzoate <=> 5-Fluorocyclohexadiene-cis,cis-1,2-diol-1-carboxylate. 3-Fluorobenzoate + NADH + H+ + Oxygen <=> 5-Fluorocyclohexadiene-cis,cis-1,2-diol-1-carboxylate + NAD+ (R08109, EC 1.14.12.10). Catalysed by benzoate/toluate 1,2-dioxygenase subunit alpha: OU5_6164; benzoate/toluate 1,2-dioxygenase subunit beta: OU5_6165; benzoate/toluate 1,2-dioxygenase reductase component: OU5_6166.
5-Fluorocyclohexadiene-cis,cis-1,2-diol-1-carboxylate <=> 4-Fluorocatechol. 5-Fluorocyclohexadiene-cis,cis-1,2-diol-1-carboxylate + NAD+ <=> 4-Fluorocatechol + NADH + CO2 + H+ (R08112, EC 1.3.1.25). Catalysed by dihydroxycyclohexadiene carboxylate dehydrogenase: xylL.
4-Fluorobenzoate <=> 4-Fluorocyclohexadiene-cis,cis-1,2-diol-1-carboxylate. 4-Fluorobenzoate + NADH + H+ + Oxygen <=> 4-Fluorocyclohexadiene-cis,cis-1,2-diol-1-carboxylate + NAD+ (R08110, EC 1.14.12.10). Catalysed by benzoate/toluate 1,2-dioxygenase subunit alpha: OU5_6164; benzoate/toluate 1,2-dioxygenase subunit beta: OU5_6165; benzoate/toluate 1,2-dioxygenase reductase component: OU5_6166.
4-Fluorocyclohexadiene-cis,cis-1,2-diol-1-carboxylate <=> 4-Fluorocatechol. 4-Fluorocyclohexadiene-cis,cis-1,2-diol-1-carboxylate + NAD+ <=> 4-Fluorocatechol + NADH + CO2 + H+ (R08113, EC 1.3.1.25). Catalysed by dihydroxycyclohexadiene carboxylate dehydrogenase: xylL.
L-Fucose <=> L-Fucono-1,5-lactone. L-Fucose + NAD+ <=> L-Fucono-1,5-lactone + NADH + H+ (R08926, EC 1.1.1.122). Catalysed by D-threo-aldose 1-dehydrogenase: OU5_6061.
Tetrachlorocatechol <=> Tetrachloro-cis,cis-muconate. Tetrachlorocatechol + Oxygen <=> Tetrachloro-cis,cis-muconate (R09134, EC 1.13.11.1). Catalysed by catechol 1,2-dioxygenase: bzo26-7.
2,3,5-Trichlorodienelactone <=> 2,3,5-Trichloromaleylacetate. 2,3,5-Trichlorodienelactone + H2O <=> 2,3,5-Trichloromaleylacetate (R09136, EC 3.1.1.45). Catalysed by carboxymethylenebutenolidase: OU5_0815, OU5_0826.
3-Chloro-2-methyldienelactone <=> 3-Chloro-2-methylmaleylacetate. 3-Chloro-2-methyldienelactone + H2O <=> 3-Chloro-2-methylmaleylacetate (R09220, EC 3.1.1.45). Catalysed by carboxymethylenebutenolidase: OU5_0815, OU5_0826.
2-Chloro-5-methyl-cis-dienelactone <=> 2-Chloro-5-methylmaleylacetate. 2-Chloro-5-methyl-cis-dienelactone + H2O <=> 2-Chloro-5-methylmaleylacetate (R09222, EC 3.1.1.45). Catalysed by carboxymethylenebutenolidase: OU5_0815, OU5_0826.
1D-chiro-Inositol <=> 1-Keto-D-chiro-inositol. 1D-chiro-Inositol + NAD+ <=> 1-Keto-D-chiro-inositol + NADH + H+ (R09951, EC 1.1.1.369). Catalysed by myo-inositol 2-dehydrogenase / D-chiro-inositol 1-dehydrogenase: OU5_0762.
1-Keto-D-chiro-inositol <=> 2,4,6/3,5-Pentahydroxycyclohexanone (R09952, EC 5.3.99.11). Catalysed by 2-keto-myo-inositol isomerase: OU5_0764.
Links beta-Citronellol and (R)-(+)-Citronellal. beta-Citronellol + NAD+ <=> (R)-(+)-Citronellal + NADH + H+ (R10125, EC 1.1.1.-). Catalysed by citronellol/citronellal dehydrogenase: OU5_1496; citronellol/citronellal dehydrogenase: OU5_3966.
Links (-)-Citronellol and (S)-(-)-Citronellal. (-)-Citronellol + NAD+ <=> (S)-(-)-Citronellal + NADH + H+ (R10126, EC 1.1.1.-). Catalysed by citronellol/citronellal dehydrogenase: OU5_1496; citronellol/citronellal dehydrogenase: OU5_3966.
Methanesulfonic acid <=> Sulfite. Methanesulfonic acid + Reduced FMN + Oxygen <=> FMN + Sulfite + H2O + Formaldehyde (R10206, EC 1.14.14.34, 1.14.14.5). Catalysed by FMN reductase: OU5_3752; alkanesulfonate monooxygenase: OU5_3754.
2-Furoate <=> 2-Furoyl-CoA. ATP + 2-Furoate + CoA <=> AMP + Diphosphate + 2-Furoyl-CoA (R02986, EC 6.2.1.31). Catalysed by 2-furoate---CoA ligase: OU5_0886.
2-Furoyl-CoA <=> S-(5-Hydroxy-2-furoyl)-CoA. 2-Furoyl-CoA + Acceptor + H2O <=> S-(5-Hydroxy-2-furoyl)-CoA + Reduced acceptor (R02987, EC 1.3.99.8). Catalysed by 2-furoyl-CoA dehydrogenase large subunit: OU5_0889; 2-furoyl-CoA dehydrogenase FAD binding subunit: OU5_0888; 2-furoyl-CoA dehydrogenase 2Fe-2S iron sulfur subunit: OU5_0887.
2-Oxoglutaryl-CoA <=> 2-Oxoglutarate. 2-Oxoglutaryl-CoA + H2O <=> 2-Oxoglutarate + CoA (R10210). Catalysed by 2-oxoglutaroyl-CoA hydrolase: OU5_0885.
2-Aminoethylphosphonate <=> Phosphonoacetaldehyde. 2-Aminoethylphosphonate + Oxygen + H2O <=> Phosphonoacetaldehyde + Ammonia + Hydrogen peroxide (R13389, EC 1.5.3.27). Catalysed by 2-(methylaminoethyl)phosphonate oxidase: OU5_3800.
3,24-Dioxocholest-4-en-26-oyl-CoA <=> 3-Oxochol-4-en-24-oyl-CoA. 3,24-Dioxocholest-4-en-26-oyl-CoA + CoA <=> 3-Oxochol-4-en-24-oyl-CoA + Propanoyl-CoA (R13467, EC 2.3.1.16). Catalysed by acetyl-CoA acyltransferase: OU5_1739, fadA.
3,22-Dioxochol-4-en-24-oyl-CoA <=> 3-Oxopregnene-20-carboxyl-CoA. 3,22-Dioxochol-4-en-24-oyl-CoA + CoA <=> 3-Oxopregnene-20-carboxyl-CoA + Acetyl-CoA (R13471, EC 2.3.1.16). Catalysed by acetyl-CoA acyltransferase: OU5_1739, fadA.
3-[(3aS,4S,5R,7aS)-5-Hydroxy-7a-methyl-1-oxooctahydro-1H-inden-4-yl]-3-oxopropanoyl-CoA <=> (3aS,4S,5R,7aS)-5-Hydroxy-7a-methyl-1-oxooctahydro-1H-indene-4-carboxyl-CoA + Acetyl-CoA. 3-[(3aS,4S,5R,7aS)-5-Hydroxy-7a-methyl-1-oxooctahydro-1H-inden-4-yl]-3-oxopropanoyl-CoA + CoA <=> (3aS,4S,5R,7aS)-5-Hydroxy-7a-methyl-1-oxooctahydro-1H-indene-4-carboxyl-CoA + Acetyl-CoA (R13479, EC 2.3.1.16). Catalysed by acetyl-CoA acyltransferase: OU5_1739, fadA.
9-Carboxy-6-methyl-3,7-dioxononanoyl-CoA <=> 7-Carboxy-4-methyl-5-oxoheptanoyl-CoA. 9-Carboxy-6-methyl-3,7-dioxononanoyl-CoA + CoA <=> 7-Carboxy-4-methyl-5-oxoheptanoyl-CoA + Acetyl-CoA (R13483, EC 2.3.1.16). Catalysed by acetyl-CoA acyltransferase: OU5_1739, fadA.
Guanidine <=> Carboxyguanidine. ATP + Guanidine + HCO3- <=> ADP + Orthophosphate + Carboxyguanidine (R13626, EC 6.3.4.26). Catalysed by urea/guanidine carboxylase: OU5_0960, OU5_2033.
Carboxyguanidine <=> Urea-1-carboxylate. Carboxyguanidine + H2O <=> Urea-1-carboxylate + Ammonia (R13628, EC 3.5.1.140). Catalysed by carboxyguanidine deiminase: OU5_2031; carboxyguanidine deiminase: OU5_2032.

[Other genes on the map]
OU5_5058: alpha-methylacyl-CoA racemase [K01796; EC 5.1.99.4]
OU5_4650: ferredoxin, 2Fe-2S type, ISC system [K04755]

[Modules complete in this genome]
Pentose phosphate pathway (Pentose phosphate cycle) (M00004)
Pentose phosphate pathway, oxidative phase, glucose-6P => ribulose-5P (M00006)
Pentose phosphate pathway, non-oxidative phase, fructose-6P => ribose-5P (M00007)
Entner-Doudoroff pathway, glucose-6P => glyceraldehyde-3P + pyruvate (M00008)
Assimilatory sulfate reduction, sulfate => H2S (M00176)
Denitrification, nitrate => nitrogen (M00529)
Dissimilatory nitrate reduction, nitrate => ammonia (M00530)
Benzoate degradation, benzoate => catechol / methylbenzoate => methylcatechol (M00551)
Catechol ortho-cleavage, catechol => 3-oxoadipate (M00568)
Phosphate acetyltransferase-acetate kinase pathway, acetyl-CoA => acetate (M00579)
Lysine degradation, bacteria, L-lysine => glutarate => succinate/acetyl-CoA (M00957)
Ectoine degradation, ectoine => aspartate (M00919)
Methylcitrate cycle (M00982)
